RA10 (SystemsBioinformatics/pub-data): 1-butanol autotrophic biosynthesis (engineered)
Organism: Pseudomonas putida KT2440
5 reactions and 7 genes.

1. 2,3-bisphosphoglycerate-independent phosphoglycerate mutase;cofactor-independent phosphoglycerate mutase;2,3-bisphosphoglycerate-dependent phosphoglycerate mutase (3PGAREARR-RXN), EC 5.4.2.12
   2-phospho-D-glycerate <=> 3-phospho-D-glycerate  (system)
   Genes: PP_5056

2. phosphoglycerate kinase;3-phosphoglycerate kinase (PHOSGLYPHOS-RXN), EC 2.7.2.3
   ATP + 3-phospho-D-glycerate <=> ADP + 3-phospho-D-glyceroyl-phosphate  (system)
   Genes: PP_4963

3. enolase;phosphoglycerate enolase;phosphopyruvate hydratase (2PGADEHYDRAT-RXN), EC 4.2.1.11
   2-phospho-D-glycerate <=> phosphoenolpyruvate + H2O  (system)
   Genes: PP_1612

4. pyruvate kinase (PEPDEPHOS-RXN), EC 2.7.1.40
   ADP + phosphoenolpyruvate + H+ => ATP + pyruvate  (system)
   Genes: PP_1362 or PP_4301

5. pyruvate dehydrogenase (PYRUVDEH-RXN)
   CoA + NAD+ + pyruvate => acetyl-CoA + CO2 + NADH  (system)
   Genes: PP_0339 or PP_4187